Ribosome - Anaplasma marginale St. Maries
KEGG pathway ama03010
Organism: Anaplasma marginale St. Maries (Prokaryotes > Bacteria > Alphaproteobacteria > Anaplasma)
Derived from the reference map by orthology, which does not show that the pathway is active here.
Class: Genetic Information Processing > Translation

Genes:
  rplA (AM259): large subunit ribosomal protein L1 [K02863]
  rplJ (AM260): large subunit ribosomal protein L10 [K02864]
  rplK (AM258): large subunit ribosomal protein L11 [K02867]
  rplM (AM1023): large subunit ribosomal protein L13 [K02871]
  rplN (AM901): large subunit ribosomal protein L14 [K02874]
  rplO (AM893): large subunit ribosomal protein L15 [K02876]
  rplP (AM905): large subunit ribosomal protein L16 [K02878]
  rplQ (AM886): large subunit ribosomal protein L17 [K02879]
  rplR (AM895): large subunit ribosomal protein L18 [K02881]
  rplS (AM1271): large subunit ribosomal protein L19 [K02884]
  rplB (AM909): large subunit ribosomal protein L2 [K02886]
  rplT (AM054): large subunit ribosomal protein L20 [K02887]
  rplU (AM597): large subunit ribosomal protein L21 [K02888]
  rplV (AM907): large subunit ribosomal protein L22 [K02890]
  rplW (AM910): large subunit ribosomal protein L23 [K02892]
  rplX (AM900): large subunit ribosomal protein L24 [K02895]
  rplY (AM1340): large subunit ribosomal protein L25 [K02897]
  rpmA (AM596): large subunit ribosomal protein L27 [K02899]
  rpmB (AM826): large subunit ribosomal protein L28 [K02902]
  rpmC (AM904): large subunit ribosomal protein L29 [K02904]
  rplC (AM912): large subunit ribosomal protein L3 [K02906]
  rpmE (AM108): large subunit ribosomal protein L31 [K02909]
  rpmF (AM870.5): large subunit ribosomal protein L32 [K02911]
  rpmG (AM340): large subunit ribosomal protein L33 [K02913]
  rpmH (AM880.5): large subunit ribosomal protein L34 [K02914]
  rpmI (AM053): large subunit ribosomal protein L35 [K02916]
  rpmJ (AM593): large subunit ribosomal protein L36 [K02919]
  rplD (AM911): large subunit ribosomal protein L4 [K02926]
  rplE (AM899): large subunit ribosomal protein L5 [K02931]
  rplF (AM896): large subunit ribosomal protein L6 [K02933]
  rplL (AM261): large subunit ribosomal protein L7/L12 [K02935]
  rplI (AM162): large subunit ribosomal protein L9 [K02939]
  rpsA (AM917): small subunit ribosomal protein S1 [K02945]
  rpsJ (AM913): small subunit ribosomal protein S10 [K02946]
  rpsK (AM888): small subunit ribosomal protein S11 [K02948]
  rpsL (AM249): small subunit ribosomal protein S12 [K02950]
  rpsM (AM890): small subunit ribosomal protein S13 [K02952]
  rpsN (AM898): small subunit ribosomal protein S14 [K02954]
  rpsO (AM525): small subunit ribosomal protein S15 [K02956]
  rpsP (AM059): small subunit ribosomal protein S16 [K02959]
  rpsQ (AM903): small subunit ribosomal protein S17 [K02961]
  rpsR (AM161.5): small subunit ribosomal protein S18 [K02963]
  rpsS (AM908): small subunit ribosomal protein S19 [K02965]
  rpsB (AM792): small subunit ribosomal protein S2 [K02967]
  rpsT (AM1233): small subunit ribosomal protein S20 [K02968]
  rpsU (AM233): small subunit ribosomal protein S21 [K02970]
  rpsC (AM906): small subunit ribosomal protein S3 [K02982]
  rpsD (AM301): small subunit ribosomal protein S4 [K02986]
  rpsE (AM894): small subunit ribosomal protein S5 [K02988]
  rpsF (AM161): small subunit ribosomal protein S6 [K02990]
  rpsG (AM250): small subunit ribosomal protein S7 [K02992]
  rpsH (AM897): small subunit ribosomal protein S8 [K02994]
  rpsI (AM1022): small subunit ribosomal protein S9 [K02996]
